EMBL GEMs Clostridium formicaceticum ATCC 27076: Nucleotide Salvage Pathway
Organism: Clostridium formicaceticum ATCC 27076
82 reactions and 47 genes.
The model file names no subsystems; reactions are grouped by the subsystem or pathway that their identifiers have in BiGG, VMH, KEGG or MetaCyc, so a group may be only a fragment of its pathway.

reaction | equation | compartment | EC | gene rule | PMID
Adenylate kinase | AMP + ATP <-> 2 ADP | cytosol | 2.7.4.3 | WP_070964260.1 | -
Adentylate kinase (GTP) | AMP + GTP <-> ADP + GDP | cytosol | 2.7.4.4 | WP_070964260.1 | -
ATP amine hydrolysis (spontaneous) | ATP + H+ + H2O -> ITP + Ammonium | cytosol | 3.5.4.18 | none (spontaneous) | -
Adentylate kinase (ITP) | AMP + ITP <-> ADP + IDP | cytosol | - | WP_070964260.1 | -
Nucleoside-triphosphatase (ITP) | H2O + ITP -> H+ + IDP + Phosphate | cytosol | 3.6.1.5 | WP_070970686.1 | -
Nucleoside triphosphate pyrophosphorylase (itp) | H2O + ITP -> H+ + IMP + Diphosphate | cytosol | 3.6.1.8 | WP_070973013.1 | -
5'-nucleotidase (IMP) | H2O + IMP -> Inosine + Phosphate | cytosol | 3.1.3.5 | WP_070970332.1 or WP_081562078.1 | -
Purine-nucleoside phosphorylase (Inosine) | Inosine + Phosphate <-> Hypoxanthine + Alpha-D-Ribose 1-phosphate | cytosol | 2.4.2.15 | WP_070969850.1 or WP_070969853.1 | -
Hypoxanthine dehydrogenase | H2O + Hypoxanthine + NAD+ -> H+ + NADH + Xanthine | cytosol | 1.17.1.4 | WP_070968040.1 or WP_070968109.1 or WP_070973183.1 or (WP_070963449.1 and WP_070963451.1 and WP_070963453.1) | -
Purine-nucleoside phosphorylase (Xanthosine) | Phosphate + Xanthosine <-> Alpha-D-Ribose 1-phosphate + Xanthine | cytosol | 2.4.2.1 | WP_070969850.1 | -
Purine-nucleoside phosphorylase (Adenosine) | Adenosine + Phosphate <-> Adenine + Alpha-D-Ribose 1-phosphate | cytosol | 2.4.2.1 | WP_070969850.1 or WP_070969853.1 | -
Adenine phosphoribosyltransferase | Adenine + 5-Phospho-alpha-D-ribose 1-diphosphate -> AMP + Diphosphate | cytosol | 2.4.2.8 | WP_070969447.1 | -
Purine-nucleoside phosphorylase (Deoxyadenosine) | Deoxyadenosine + Phosphate <-> 2-Deoxy-D-ribose 1-phosphate + Adenine | cytosol | 2.4.2.1 | WP_070969850.1 or WP_070969853.1 | -
Deoxyuridine phosphorylase | Deoxyuridine + Phosphate <-> 2-Deoxy-D-ribose 1-phosphate + Uracil | cytosol | 2.4.2.4 | WP_070969850.1 or WP_070969856.1 | -
Purine-nucleoside phosphorylase (Deoxyguanosine) | Deoxyguanosine + Phosphate <-> 2-Deoxy-D-ribose 1-phosphate + Guanine | cytosol | 2.4.2.4 | WP_070969850.1 or WP_070969853.1 | -
Purine-nucleoside phosphorylase (Deoxyinosine) | Deoxyinosine + Phosphate <-> 2-Deoxy-D-ribose 1-phosphate + Hypoxanthine | cytosol | 2.4.2.4 | WP_070969850.1 | -
Thymidine phosphorylase | Phosphate + Thymidine <-> 2-Deoxy-D-ribose 1-phosphate + Thymine | cytosol | 2.4.2.4 | WP_070969856.1 | -
Hypoxanthine phosphoribosyltransferase (Hypoxanthine) | Hypoxanthine + 5-Phospho-alpha-D-ribose 1-diphosphate -> IMP + Diphosphate | cytosol | 2.4.2.8 | WP_070967769.1 or WP_070970936.1 | -
Guanine phosphoribosyltransferase | Guanine + 5-Phospho-alpha-D-ribose 1-diphosphate -> GMP + Diphosphate | cytosol | 2.4.2.8 | WP_070967769.1 or WP_070969447.1 or WP_070970936.1 | -
Guanylate kinase (GMP:ATP) | ATP + GMP <-> ADP + GDP | cytosol | 2.7.4.8 | WP_070970716.1 | -
5'-nucleotidase (GMP) | GMP + H2O -> Guanosine + Phosphate | cytosol | 3.1.3.5 | WP_070970332.1 or WP_081562078.1 | -
Purine-nucleoside phosphorylase (Guanosine) | Guanosine + Phosphate <-> Guanine + Alpha-D-Ribose 1-phosphate | cytosol | 2.4.2.15 | WP_070969850.1 or WP_070969853.1 | -
Pyrimidine-nucleoside phosphorylase (uracil) | Phosphate + Uridine <-> Alpha-D-Ribose 1-phosphate + Uracil | cytosol | 2.4.2.3 | WP_070969856.1 | -
Uracil phosphoribosyltransferase | 5-Phospho-alpha-D-ribose 1-diphosphate + Uracil -> Diphosphate + UMP | cytosol | 2.4.2.9 | WP_070965556.1 or WP_070970728.1 | -
5'-nucleotidase (UMP) | H2O + UMP -> Phosphate + Uridine | cytosol | 3.1.3.5 | WP_070970332.1 or WP_081562078.1 | -
Uridine kinase  ATPUridine | ATP + Uridine -> ADP + H+ + UMP | cytosol | 2.7.1.48 | WP_070967671.1 | -
UMP kinase | ATP + UMP <-> ADP + UDP | cytosol | 2.7.4.4 | WP_070970321.1 or WP_070970448.1 | -
Uridine kinase (GTP:Uridine) | GTP + Uridine -> GDP + H+ + UMP | cytosol | 2.7.1.48 | WP_070967671.1 | -
Xanthine dehydrogenase | H2O + NAD+ + Xanthine -> H+ + NADH + Urate | cytosol | 1.17.1.4 | WP_070968040.1 or WP_070968109.1 or WP_070973183.1 or (WP_070963449.1 and WP_070963451.1 and WP_070963453.1) | -
Xanthine phosphoribosyltransferase | 5-Phospho-alpha-D-ribose 1-diphosphate + Xanthine -> Diphosphate + Xanthosine 5'-phosphate | cytosol | 2.4.2.8 | WP_070963859.1 | -
5'-nucleotidase (XMP) | H2O + Xanthosine 5'-phosphate -> Phosphate + Xanthosine | cytosol | 3.1.3.5 | WP_070970332.1 or WP_081562078.1 | -
Cytidylate kinase (CMP) | ATP + CMP <-> ADP + CDP | cytosol | 2.7.4.25 | WP_070970321.1 | -
Ribonucleoside-diphosphate reductase (CDP) | CDP + Reduced thioredoxin -> DCDP + H2O + Oxidized thioredoxin | cytosol | 1.17.4.1 | WP_070967215.1 | -
Cytidylate kinase (dCMP) | ATP + DCMP <-> ADP + DCDP | cytosol | 2.7.4.25 | WP_070970321.1 | -
Diguanylate cyclase | 2 GTP -> 2 Diphosphate + Cyclic diguanosine monophosphate | cytosol | - | WP_070963500.1 or WP_070963774.1 or WP_070964079.1 or WP_070964963.1 or WP_070968381.1 or WP_070968561.1 or WP_070971020.1 or WP_070972382.1 or WP_070972782.1 | -
GTP amine hydrolysis (spontaneous) | GTP + H+ + H2O -> Ammonium + XTP | cytosol | - | none (spontaneous) | -
Nucleoside triphosphate pyrophosphorylase (xtp) | H2O + XTP -> H+ + Diphosphate + Xanthosine 5'-phosphate | cytosol | 3.6.1.66 | WP_081561895.1 | -
Linear diguanylate phosphodiesterase | H2O + 5-Phosphoguanylyl(3->5)guanosine -> 2 GMP + H+ | cytosol | - | - | -
Nucleoside-diphosphate kinase (ATP:UDP) | ATP + UDP <-> ADP + UTP | cytosol | 2.7.4.6 | - | -
Nucleoside triphosphate pyrophosphorylase (utp) | H2O + UTP -> H+ + Diphosphate + UMP | cytosol | 3.6.1.8 | WP_070973013.1 | -
Ribonucleoside triphosphate reductase  UTP | Reduced thioredoxin + UTP -> DUTP + H2O + Oxidized thioredoxin | cytosol | 1.17.4.2 | WP_070967313.1 or (WP_070964411.1 and WP_070971408.1) | -
Nucleoside-diphosphate kinase (ATP:dUDP) | ATP + DUDP <-> ADP + DUTP | cytosol | 2.7.4.6 | - | -
Nicotinate-nucleotide adenylyltransferase | ATP + H+ + Nicotinate D-ribonucleotide <-> Deamino-NAD+ + Diphosphate | cytosol | 2.7.7.18 | WP_070969220.1 | -
5'-nucleotidase (CMP) | CMP + H2O -> Cytidine + Phosphate | cytosol | 3.1.3.91 | WP_070970332.1 or WP_081562078.1 | -
Cytidine deaminase | Cytidine + H+ + H2O -> Ammonium + Uridine | cytosol | 3.5.4.5 | WP_070971229.1 | -
Cytidine kinase (GTP) | Cytidine + GTP -> CMP + GDP + H+ | cytosol | 2.7.1.48 | WP_070967671.1 | -
5'-nucleotidase (AMP) | AMP + H2O -> Adenosine + Phosphate | cytosol | 3.1.3.5 | WP_070970332.1 or WP_081562078.1 | -
Adenosine kinase | Adenosine + ATP -> ADP + AMP + H+ | cytosol | 2.7.1.74 | WP_070964260.1 | -
Nucleoside-triphosphatase (GTP) | GTP + H2O -> GDP + H+ + Phosphate | cytosol | 3.6.5.6 | WP_070970686.1 | -
Nucleoside-triphosphatase (CTP) | CTP + H2O -> CDP + H+ + Phosphate | cytosol | 3.6.1.5 | WP_070970686.1 | -
Nucleoside triphosphate pyrophosphorylase (gtp) | GTP + H2O -> GMP + H+ + Diphosphate | cytosol | 3.6.1.8 | WP_070973013.1 or WP_070973204.1 | -
Nucleoside triphosphate pyrophosphorylase (ctp) | CTP + H2O -> CMP + H+ + Diphosphate | cytosol | 3.6.1.8 | WP_070973013.1 or WP_070973204.1 | -
Nucleoside triphosphate pyrophosphorylase (atp) | ATP + H2O -> AMP + H+ + Diphosphate | cytosol | 3.6.1.8 | WP_070973013.1 | -
Pyruvate kinase(2) | H+ + Phosphoenolpyruvate + UDP -> Pyruvate + UTP | cytosol | 2.7.1.40 | - | -
Ribonucleoside-diphosphate reductase (ADP) | ADP + Reduced thioredoxin -> DADP + H2O + Oxidized thioredoxin | cytosol | 1.17.4.1 | WP_070967215.1 | -
Deoxyadenylate kinase | ATP + DAMP <-> ADP + DADP | cytosol | 2.7.4.3 | WP_070964260.1 or WP_070965309.1 | -
Ribonucleoside-diphosphate reductase (GDP) | GDP + Reduced thioredoxin -> DGDP + H2O + Oxidized thioredoxin | cytosol | 1.17.4.1 | WP_070967215.1 | -
Deoxyguanylate kinase (dGMP:ATP) | ATP + DGMP <-> ADP + DGDP | cytosol | 2.7.4.8 | WP_070970716.1 | -
Ribonucleoside-diphosphate reductase (UDP) | Reduced thioredoxin + UDP -> DUDP + H2O + Oxidized thioredoxin | cytosol | 1.17.4.1 | WP_070967215.1 | -
Uridylate kinase (dUMP) | ATP + DUMP <-> ADP + DUDP | cytosol | 2.7.4.9 | WP_070965287.1 or WP_070970321.1 or WP_070970448.1 | -
Ribonucleoside triphosphate reductase  ATP | ATP + Reduced thioredoxin -> DATP + H2O + Oxidized thioredoxin | cytosol | 1.17.4.2 | WP_070967313.1 or (WP_070964411.1 and WP_070971408.1) | -
DATP amine hydrolysis (spontaneous) | DATP + H+ + H2O -> DITP + Ammonium | cytosol | - | none (spontaneous) | -
Nucleoside triphosphate pyrophosphorylase (ditp) | DITP + H2O -> DIMP + H+ + Diphosphate | cytosol | 3.6.1.66 | WP_070973013.1 or WP_081561895.1 | -
5'-nucleotidase (dIMP) | DIMP + H2O -> Deoxyinosine + Phosphate | cytosol | - | - | -
Nucleoside triphosphate pyrophosphorylase (datp) | DATP + H2O -> DAMP + H+ + Diphosphate | cytosol | 3.6.1.19 | WP_070973013.1 | -
5'-nucleotidase (dAMP) | DAMP + H2O -> Deoxyadenosine + Phosphate | cytosol | 3.1.3.89 | WP_070970332.1 | -
Ribonucleoside triphosphate reductase  GTP | GTP + Reduced thioredoxin -> DGTP + H2O + Oxidized thioredoxin | cytosol | 1.17.4.2 | WP_070967313.1 or (WP_070964411.1 and WP_070971408.1) | -
Nucleoside triphosphate pyrophosphorylase (dgtp) | DGTP + H2O -> DGMP + H+ + Diphosphate | cytosol | 3.6.1.19 | WP_070973013.1 or WP_070973204.1 | -
5'-nucleotidase (dGMP) | DGMP + H2O -> Deoxyguanosine + Phosphate | cytosol | 3.1.3.89 | WP_070970332.1 | -
Nucleoside triphosphate tripolyhydrolase | DGTP + H2O -> Deoxyguanosine + Inorganic triphosphate | cytosol | 3.1.5.1 | WP_070971154.1 | -
Ribonucleoside triphosphate reductase  CTP | CTP + Reduced thioredoxin -> DCTP + H2O + Oxidized thioredoxin | cytosol | 1.17.4.2 | WP_070967313.1 or (WP_070964411.1 and WP_070971408.1) | -
Nucleoside triphosphate pyrophosphorylase (dctp) | DCTP + H2O -> DCMP + H+ + Diphosphate | cytosol | 3.6.1.65 | WP_070973013.1 or WP_070973204.1 | -
5'-nucleotidase (dCMP) | DCMP + H2O -> Deoxycytidine + Phosphate | cytosol | 3.1.3.89 | WP_070970332.1 | -
Deoxycytidine deaminase | Deoxycytidine + H+ + H2O -> Deoxyuridine + Ammonium | cytosol | 3.5.4.5 | WP_070971229.1 | -
Deoxyuridine kinase (ATP:Deoxyuridine) | ATP + Deoxyuridine -> ADP + DUMP + H+ | cytosol | 2.7.1.21 | WP_070965535.1 | -
5'-nucleotidase (dUMP) | DUMP + H2O -> Deoxyuridine + Phosphate | cytosol | 3.1.3.89 | WP_070970332.1 | -
Thymidylate synthase | DUMP + 5,10-Methylenetetrahydrofolate -> 7,8-Dihydrofolate + DTMP | cytosol | 2.1.1.45 | WP_070964345.1 or WP_081562208.1 | -
DTMP kinase | ATP + DTMP <-> ADP + DTDP | cytosol | 2.7.4.9 | WP_070965287.1 | -
Nucleoside-diphosphate kinase (ATP:dTDP) | ATP + DTDP <-> ADP + DTTP | cytosol | 2.7.4.6 | - | -
Nucleoside triphosphate pyrophosphorylase (dttp) | DTTP + H2O -> DTMP + H+ + Diphosphate | cytosol | 3.6.1.19 | WP_070973013.1 | -
5'-nucleotidase (dTMP) | DTMP + H2O -> Phosphate + Thymidine | cytosol | 3.1.3.89 | WP_070970332.1 | -
Thymidine kinase (ATP:thymidine) | ATP + Thymidine -> ADP + DTMP + H+ | cytosol | 2.7.1.21 | WP_070965535.1 | -